Terpenoid backbone biosynthesis in Enterococcus faecalis DAPTO 512
Subsystem of AGORA2 Enterococcus faecalis DAPTO 512, a genome-scale metabolic model of Enterococcus faecalis DAPTO 512, version 2.01. It holds 11 reactions and 13 genes.

reaction | equation | compartment | EC | gene rule | PMID
geranylgeranyltranstransferase | 2-trans,6-trans,10-trans-geranylgeranyl diphosphate(3-) + Isopentenyl diphosphate → all-trans-Pentaprenyl diphosphate + Diphosphate | cytosol | 2.5.1.81 | (HMPREF9492_RS16310 or HMPREF9492_RS08000) or HMPREF9492_RS08005 | -
trans-pentaprenyltranstransferase | Isopentenyl diphosphate + all-trans-Pentaprenyl diphosphate → all-trans-Hexaprenyl diphosphate + Diphosphate | cytosol | 2.5.1.90 | (HMPREF9492_RS08000 or HMPREF9492_RS16310) or HMPREF9492_RS08005 | -
trans-hexaprenyltranstransferase | all-trans-Hexaprenyl diphosphate + Isopentenyl diphosphate → all-trans-Heptaprenyl diphosphate + Diphosphate | cytosol | 2.5.1.30 | HMPREF9492_RS08005 and (HMPREF9492_RS16310 or HMPREF9492_RS08000) | -
all-trans-Heptaprenyltransferase | all-trans-Heptaprenyl diphosphate + Isopentenyl diphosphate → all-trans-Octaprenyl diphosphate + Diphosphate | cytosol | 2.5.1.90 | - | -
dimethylallyl-diphosphate:leachianone-G 2-dimethylallyltransferase | Dimethylallyl diphosphate + Leachianone G ⇌ Diphosphate + Sophoraflavanone G | cytosol | - | HMPREF9492_RS16090 | -
2-C-methyl-D-erythritol 4-phosphate cytidylyltransferase | 2-C-methyl-D-erythritol 4-phosphate + CTP + H+ → 4-(cytidine 5-diphospho)-2-C-methyl-D-erythritol + Diphosphate | cytosol | 2.7.7.60 | WP_002369100.1 or HMPREF9492_RS16045 or WP_002378508.1 | -
4-(cytidine 5-diphospho)-2-C-methyl-D-erythritol kinase | 4-(cytidine 5-diphospho)-2-C-methyl-D-erythritol + ATP → 2-phospho-4-(cytidine 5-diphospho)-2-C-methyl-D-erythritol + ADP + H+ | cytosol | 2.7.1.148 | HMPREF9492_RS18415 | -
2-C-methyl-D-erythritol 2,4-cyclodiphosphate synthase | 2-phospho-4-(cytidine 5-diphospho)-2-C-methyl-D-erythritol → 2-C-methyl-D-erythritol 2,4-cyclodiphosphate + CMP | cytosol | 4.6.1.12 | HMPREF9492_RS18460 or WP_002367570.1 | -
dimethylallyl-diphosphate:naringenin 8-dimethylallyltransferase | Dimethylallyl diphosphate + Naringenin ⇌ Flavaprenin + Diphosphate | cytosol | - | HMPREF9492_RS08030 or WP_002368512.1 | -
S-prenyl-L-cysteine:oxygen oxidoreductase | H2O + O2 + Prenyl-L-cysteine → L-cysteine + Hydrogen peroxide + Prenal | cytosol | - | WP_002357448.1 | -
prenyl transferase | Farnesyl diphosphate + 4 Isopentenyl diphosphate → all-trans-Heptaprenyl diphosphate + 4 Diphosphate | cytosol | 2.5.1.30 | - | -